Fatty acid synthesis in an organism or community that the file does not name
Subsystem of SRR9220383.asm1 (Gibbons-Lab/2021_microbiome_course_data), a genome-scale metabolic model of an organism or community that the file does not name. It holds 4 reactions and 1 gene.
The model file names no subsystems; reactions are grouped by the subsystem or pathway that their identifiers have in BiGG, VMH, KEGG or MetaCyc, so a group may be only a fragment of its pathway.

1. Fatty acid biosynthesis (n-C14:1) (FASC141ACP)
   Dodecanoyl-ACP (n-C12:0ACP) + 2 H+ + Malonyl-[acyl-carrier protein] + NADPH => Acyl carrier protein + CO2 + H2O + NADP+ + Cis-tetradec-7-enoyl-[acyl-carrier protein] (n-C14:1)  (cytosol)

2. B-ketoacyl synthetase (octadecanoate) (KAS13), EC 2.3.1.41
   Acetyl-CoA + 23 H+ + 8 Malonyl CoA + 16 NADPH => 8 CO2 + 9 CoA + 7 H2O + 16 NADP+ + Octadecanoate (n-C18:0)  (cytosol)
   Genes: k141_12_217

3. B-ketoacyl synthetase (n-C18:1) (KAS17)
   Acetyl-CoA + 22 H+ + 8 Malonyl CoA + 15 NADPH => 8 CO2 + 9 CoA + 7 H2O + 15 NADP+ + Octadecenoate (n-C18:1)  (cytosol)
   Genes: k141_12_217

4. B-ketoacyl synthetase (n-C16:1) (KAS7)
   Acetyl-CoA + 19 H+ + 7 Malonyl CoA + 13 NADPH => 7 CO2 + 8 CoA + 6 H2O + Hexadecenoate (n-C16:1) + 13 NADP+  (cytosol)
   Genes: k141_12_217